Valine, leucine and isoleucine degradation - Mycobacterium tuberculosis F11
KEGG pathway mtf00280
Organism: Mycobacterium tuberculosis F11 (Prokaryotes > Bacteria > Actinomycetota > Mycobacterium)
Genes are placed on KEGG's reference pathway by orthology. The organism may not use every step.
Class: Metabolism > Amino acid metabolism

Propanoyl-CoA metabolism, propanoyl-CoA => succinyl-CoA (module M00741, complete in this genome)
(1) Propanoyl-CoA => (S)-Methylmalonyl-CoA. ATP + Propanoyl-CoA + HCO3- <=> ADP + Orthophosphate + (S)-Methylmalonyl-CoA (R01859, EC 6.4.1.3). Catalysed by acetyl-CoA/propionyl-CoA/long-chain acyl-CoA carboxylase, biotin carboxylase, biotin carboxyl carrier protein: TBFG_13314; acetyl-CoA/propionyl-CoA carboxylase carboxyl transferase subunit: TBFG_12276; propionyl-CoA/long-chain acyl-CoA carboxylase carboxyl transferase subunit: TBFG_13309; acyl-CoA carboxylase epsilon subunit: TBFG_13310.
(2) (S)-Methylmalonyl-CoA <=> (R)-Methylmalonyl-CoA. (R)-Methylmalonyl-CoA <=> (S)-Methylmalonyl-CoA (R02765, EC 5.1.99.1). Catalysed by methylmalonyl-CoA/ethylmalonyl-CoA epimerase: TBFG_11354.
(3) (R)-Methylmalonyl-CoA <=> Succinyl-CoA (R00833, EC 5.4.99.2). Catalysed by methylmalonyl-CoA mutase: TBFG_11522, TBFG_11523.

Leucine degradation, leucine => acetoacetate + acetyl-CoA (module M00036, partly present)
(1) L-Leucine <=> 4-Methyl-2-oxopentanoate. L-Leucine + 2-Oxoglutarate <=> 4-Methyl-2-oxopentanoate + L-Glutamate (R01090, EC 2.6.1.42). Catalysed by branched-chain amino acid aminotransferase: TBFG_12238.
(2) 4-Methyl-2-oxopentanoate + Enzyme N6-(lipoyl)lysine => [Dihydrolipoyllysine-residue (2-methylpropanoyl)transferase] S-(3-methylbutanoyl)dihydrolipoyllysine. 4-Methyl-2-oxopentanoate + Thiamin diphosphate <=> 3-Methyl-1-hydroxybutyl-ThPP + CO2 (R07601, EC 1.2.4.4). Catalysed by 2-oxoisovalerate dehydrogenase E1 component subunit alpha: TBFG_12519; 2-oxoisovalerate dehydrogenase E1 component subunit beta: TBFG_12518. Then: 3-Methyl-1-hydroxybutyl-ThPP + Enzyme N6-(lipoyl)lysine <=> [Dihydrolipoyllysine-residue (2-methylpropanoyl)transferase] S-(3-methylbutanoyl)dihydrolipoyllysine + Thiamin diphosphate (R07602, EC 1.2.4.4). Catalysed by 2-oxoisovalerate dehydrogenase E1 component subunit alpha: TBFG_12519; 2-oxoisovalerate dehydrogenase E1 component subunit beta: TBFG_12518.
(3) [Dihydrolipoyllysine-residue (2-methylpropanoyl)transferase] S-(3-methylbutanoyl)dihydrolipoyllysine => 3-Methylbutanoyl-CoA + Enzyme N6-(dihydrolipoyl)lysine. 3-Methylbutanoyl-CoA + Enzyme N6-(dihydrolipoyl)lysine <=> CoA + [Dihydrolipoyllysine-residue (2-methylpropanoyl)transferase] S-(3-methylbutanoyl)dihydrolipoyllysine (R04097, EC 2.3.1.168). Catalysed by 2-oxoisovalerate dehydrogenase E2 component (dihydrolipoyl transacylase): TBFG_12517.
(4) Enzyme N6-(dihydrolipoyl)lysine => Enzyme N6-(lipoyl)lysine. Enzyme N6-(dihydrolipoyl)lysine + NAD+ <=> Enzyme N6-(lipoyl)lysine + NADH + H+ (R07618, EC 1.8.1.4). Catalysed by dihydrolipoyl dehydrogenase: TBFG_10469.
(5) From the product of step 3: 3-Methylbutanoyl-CoA => 3-Methylcrotonyl-CoA. 3-Methylbutanoyl-CoA + FAD <=> 3-Methylcrotonyl-CoA + FADH2 (R04095, EC 1.3.8.7). Catalysed by acyl-CoA dehydrogenase: TBFG_10132, TBFG_10155, TBFG_10233, TBFG_10993, TBFG_13161.
(6) 3-Methylcrotonyl-CoA => 3-Methylglutaconyl-CoA. ATP + 3-Methylcrotonyl-CoA + HCO3- <=> ADP + Orthophosphate + 3-Methylglutaconyl-CoA (R04138, EC 6.4.1.4). Catalysed by 3-methylcrotonyl-CoA carboxylase alpha subunit: TBFG_12523; 3-methylcrotonyl-CoA carboxylase beta subunit: TBFG_12524.
(7) 3-Methylglutaconyl-CoA <=> (S)-3-Hydroxy-3-methylglutaryl-CoA. Reaction R02085. No gene is listed for this step.
(8) (S)-3-Hydroxy-3-methylglutaryl-CoA => Acetoacetate. Reaction R01360. No gene is listed for this step.

Further reactions
3-Methyl-2-oxobutanoic acid + Thiamin diphosphate => 2-Methyl-1-hydroxypropyl-ThPP. 3-Methyl-2-oxobutanoic acid + Thiamin diphosphate <=> 2-Methyl-1-hydroxypropyl-ThPP + CO2 (R07599, EC 1.2.4.4). Catalysed by 2-oxoisovalerate dehydrogenase E1 component subunit alpha: TBFG_12519; 2-oxoisovalerate dehydrogenase E1 component subunit beta: TBFG_12518.
2-Methyl-1-hydroxypropyl-ThPP + Enzyme N6-(lipoyl)lysine <=> [Dihydrolipoyllysine-residue (2-methylpropanoyl)transferase] S-(2-methylpropanoyl)dihydrolipoyllysine + Thiamin diphosphate (R07600, EC 1.2.4.4). Catalysed by 2-oxoisovalerate dehydrogenase E1 component subunit alpha: TBFG_12519; 2-oxoisovalerate dehydrogenase E1 component subunit beta: TBFG_12518.
(S)-3-Methyl-2-oxopentanoic acid + Thiamin diphosphate => 2-Methyl-1-hydroxybutyl-ThPP. (S)-3-Methyl-2-oxopentanoic acid + Thiamin diphosphate <=> 2-Methyl-1-hydroxybutyl-ThPP + CO2 (R07603, EC 1.2.4.4). Catalysed by 2-oxoisovalerate dehydrogenase E1 component subunit alpha: TBFG_12519; 2-oxoisovalerate dehydrogenase E1 component subunit beta: TBFG_12518.
Enzyme N6-(lipoyl)lysine + 2-Methyl-1-hydroxybutyl-ThPP => [Dihydrolipoyllysine-residue (2-methylpropanoyl)transferase] S-(2-methylbutanoyl)dihydrolipoyllysine + Thiamin diphosphate. 2-Methyl-1-hydroxybutyl-ThPP + Enzyme N6-(lipoyl)lysine <=> [Dihydrolipoyllysine-residue (2-methylpropanoyl)transferase] S-(2-methylbutanoyl)dihydrolipoyllysine + Thiamin diphosphate (R07604, EC 1.2.4.4). Catalysed by 2-oxoisovalerate dehydrogenase E1 component subunit alpha: TBFG_12519; 2-oxoisovalerate dehydrogenase E1 component subunit beta: TBFG_12518.
[Dihydrolipoyllysine-residue (2-methylpropanoyl)transferase] S-(2-methylbutanoyl)dihydrolipoyllysine => (S)-2-Methylbutanoyl-CoA + Enzyme N6-(dihydrolipoyl)lysine. (S)-2-Methylbutanoyl-CoA + Enzyme N6-(dihydrolipoyl)lysine <=> CoA + [Dihydrolipoyllysine-residue (2-methylpropanoyl)transferase] S-(2-methylbutanoyl)dihydrolipoyllysine (R03174, EC 2.3.1.168). Catalysed by 2-oxoisovalerate dehydrogenase E2 component (dihydrolipoyl transacylase): TBFG_12517.
(S)-2-Methylbutanoyl-CoA => 2-Methylbut-2-enoyl-CoA. (S)-2-Methylbutanoyl-CoA + Acceptor <=> 2-Methylbut-2-enoyl-CoA + Reduced acceptor (R03172, EC 1.3.8.5, 1.3.8.7). Catalysed by acyl-CoA dehydrogenase: TBFG_10132, TBFG_10155, TBFG_10233, TBFG_10993, TBFG_13161; short-chain 2-methylacyl-CoA dehydrogenase: TBFG_12522.
2-Methylbut-2-enoyl-CoA => (2S,3S)-3-Hydroxy-2-methylbutanoyl-CoA. (2S,3S)-3-Hydroxy-2-methylbutanoyl-CoA <=> 2-Methylbut-2-enoyl-CoA + H2O (R04204, EC 4.2.1.17). Catalysed by enoyl-CoA hydratase: TBFG_11088, TBFG_11500, TBFG_12507, TBFG_13055; 3-hydroxyacyl-CoA dehydrogenase / enoyl-CoA hydratase / 3-hydroxybutyryl-CoA epimerase: TBFG_10877.
(2S,3S)-3-Hydroxy-2-methylbutanoyl-CoA <=> 2-Methylacetoacetyl-CoA. (2S,3S)-3-Hydroxy-2-methylbutanoyl-CoA + NAD+ <=> 2-Methylacetoacetyl-CoA + NADH + H+ (R04203, EC 1.1.1.35). Catalysed by 3-hydroxyacyl-CoA dehydrogenase / enoyl-CoA hydratase / 3-hydroxybutyryl-CoA epimerase: TBFG_10877.
2-Methylacetoacetyl-CoA => Propanoyl-CoA + Acetyl-CoA. Propanoyl-CoA + Acetyl-CoA <=> CoA + 2-Methylacetoacetyl-CoA (R00927, EC 2.3.1.16). Catalysed by acetyl-CoA acyltransferase: TBFG_12803, TBFG_13579, TBFG_13589.
Acetyl-CoA <=> Acetoacetyl-CoA. 2 Acetyl-CoA <=> CoA + Acetoacetyl-CoA (R00238, EC 2.3.1.16, 2.3.1.9). Catalysed by acetyl-CoA C-acetyltransferase: TBFG_13579, TBFG_13589, TBFG_10246, TBFG_10876, TBFG_10932, TBFG_11092, TBFG_11355, TBFG_11895, TBFG_13556; acetyl-CoA acyltransferase: TBFG_12803, TBFG_13579, TBFG_13589.
[Dihydrolipoyllysine-residue (2-methylpropanoyl)transferase] S-(2-methylpropanoyl)dihydrolipoyllysine => 2-Methylpropanoyl-CoA + Enzyme N6-(dihydrolipoyl)lysine. 2-Methylpropanoyl-CoA + Enzyme N6-(dihydrolipoyl)lysine <=> CoA + [Dihydrolipoyllysine-residue (2-methylpropanoyl)transferase] S-(2-methylpropanoyl)dihydrolipoyllysine (R02662, EC 2.3.1.168). Catalysed by 2-oxoisovalerate dehydrogenase E2 component (dihydrolipoyl transacylase): TBFG_12517.
2-Methylpropanoyl-CoA => 2-Methylprop-2-enoyl-CoA. 2-Methylpropanoyl-CoA + Acceptor <=> 2-Methylprop-2-enoyl-CoA + Reduced acceptor (R02661, EC 1.3.8.5, 1.3.8.7). Catalysed by acyl-CoA dehydrogenase: TBFG_10132, TBFG_10155, TBFG_10233, TBFG_10993, TBFG_13161; short-chain 2-methylacyl-CoA dehydrogenase: TBFG_12522.
2-Methylprop-2-enoyl-CoA => (S)-3-Hydroxyisobutyryl-CoA. 2-Methylprop-2-enoyl-CoA + H2O <=> (S)-3-Hydroxyisobutyryl-CoA (R04224, EC 4.2.1.17). Catalysed by enoyl-CoA hydratase: TBFG_11088, TBFG_11500, TBFG_12507, TBFG_13055; 3-hydroxyacyl-CoA dehydrogenase / enoyl-CoA hydratase / 3-hydroxybutyryl-CoA epimerase: TBFG_10877.
(S)-3-Hydroxyisobutyrate <=> (S)-Methylmalonate semialdehyde. (S)-3-Hydroxyisobutyrate + NAD+ <=> (S)-Methylmalonate semialdehyde + NADH + H+ (R05066, EC 1.1.1.31). Catalysed by 3-hydroxyisobutyrate dehydrogenase: TBFG_10765.
(S)-Methylmalonate semialdehyde => Methylmalonate. (S)-Methylmalonate semialdehyde + NAD+ + H2O <=> Methylmalonate + NADH + H+ (R03869, EC 1.2.1.3). Catalysed by aldehyde dehydrogenase (NAD+): TBFG_10148, TBFG_10225, TBFG_10783.
3-Methylcrotonyl-CoA <=> 3-Hydroxyisovaleryl-CoA. 3-Hydroxyisovaleryl-CoA <=> 3-Methylcrotonyl-CoA + H2O (R04137, EC 4.2.1.17). Catalysed by enoyl-CoA hydratase: TBFG_11088, TBFG_11500, TBFG_12507, TBFG_13055; 3-hydroxyacyl-CoA dehydrogenase / enoyl-CoA hydratase / 3-hydroxybutyryl-CoA epimerase: TBFG_10877.
Acetoacetate <=> Acetoacetyl-CoA. Succinyl-CoA + Acetoacetate <=> Succinate + Acetoacetyl-CoA (R00410, EC 2.8.3.5). Catalysed by 3-oxoacid CoA-transferase subunit A: TBFG_12526; 3-oxoacid CoA-transferase subunit B: TBFG_12525.
L-Valine <=> 3-Methyl-2-oxobutanoic acid. L-Valine + 2-Oxoglutarate <=> 3-Methyl-2-oxobutanoic acid + L-Glutamate (R01214, EC 2.6.1.42). Catalysed by branched-chain amino acid aminotransferase: TBFG_12238.
2-Methyl-3-oxopropanoate => Propanoyl-CoA. 2-Methyl-3-oxopropanoate + CoA + NAD+ <=> Propanoyl-CoA + CO2 + NADH + H+ (R00922, EC 1.2.1.27). Catalysed by malonate-semialdehyde dehydrogenase (acetylating) / methylmalonate-semialdehyde dehydrogenase: TBFG_10767.
L-Isoleucine <=> (S)-3-Methyl-2-oxopentanoic acid. L-Isoleucine + 2-Oxoglutarate <=> (S)-3-Methyl-2-oxopentanoic acid + L-Glutamate (R02199, EC 2.6.1.42). Catalysed by branched-chain amino acid aminotransferase: TBFG_12238.
L-3-Aminoisobutanoate <=> (S)-Methylmalonate semialdehyde. L-3-Aminoisobutanoate + 2-Oxoglutarate <=> (S)-Methylmalonate semialdehyde + L-Glutamate (R04188, EC 2.6.1.22). Catalysed by 4-aminobutyrate aminotransferase / (S)-3-amino-2-methylpropionate transaminase / 5-aminovalerate transaminase: TBFG_12609.

Modules complete in this genome
Propanoyl-CoA metabolism, propanoyl-CoA => succinyl-CoA (M00741)
